One subsystem of Path2Models BMID000000142796, a genome-scale metabolic model of Campylobacter jejuni subsp. jejuni NCTC 11168-BN148: 23 reactions and 18 genes.
The model assigns no subsystems; reactions are grouped by the KEGG pathway of their KEGG reaction, so a group may be only a fragment of its pathway. Arrows are two-way because the pipeline did not curate directions.

1. 5-phosphoribosylamine:diphosphate phospho-alpha-D-ribosyltransferase (glutamate-amidating), EC 2.4.2.14
   H2O + L-glutamine zwitterion + 5-phosphoribosyl diphosphate <=> diphosphate(3-) + 5-phosphonato-D-ribosylaminium(1-) + L-glutamate  (intracellular)
   Genes: BN148_0196c

2. hydrogen-carbonate:L-glutamine amido-ligase (ADP-forming, carbamate-phosphorylating), EC 6.3.5.5
   H2O + 2 ATP + L-glutamine zwitterion + bicarbonate <=> 2 H(+) + carbamoyl phosphate(2-) + 2 ADP + L-glutamate + phosphate  (intracellular)
   Genes: BN148_0279 or BN148_1494c

3. carbamoyl-phosphate:L-aspartate carbamoyltransferase, EC 2.1.3.2
   H(+) + N-carbamoyl-L-aspartate(2-) + phosphate <=> carbamoyl phosphate(2-) + L-aspartate(1-)  (intracellular)
   Genes: BN148_1098

4. IMP:L-aspartate ligase (GDP-forming), EC 6.3.4.4
   H(+) + IMP(2-) + L-aspartate(1-) + GTP <=> 2 H(+) + GDP(2-) + N(6)-(1,2-dicarboxylatoethyl)-AMP(4-) + phosphate  (intracellular)
   Genes: BN148_1498c

5. N6-(1,2-dicarboxyethyl)AMP AMP-lyase (fumarate-forming), EC 4.3.2.2
   AMP + fumarate(2-) <=> N(6)-(1,2-dicarboxylatoethyl)-AMP(4-)  (intracellular)
   Genes: BN148_0023 or BN148_1394

6. L-Asparagine amidohydrolase, EC 3.5.1.1, 3.5.1.38, 3.5.5.4
   NH4(+) + L-aspartate(1-) <=> L-asparagine zwitterion + H2O  (intracellular)
   Genes: BN148_0029

7. L-aspartate:ammonia ligase (AMP-forming), EC 6.3.1.1, 6.3.5.4
   H(+) + diphosphate(3-) + AMP + L-asparagine zwitterion <=> NH4(+) + ATP + L-aspartate(1-)  (intracellular)
   Genes: BN148_0029

8. aspartate racemase, EC 5.1.1.13
   D-aspartate(1-) <=> L-aspartate(1-)  (intracellular)
   Genes: BN148_0085c

9. L-Aspartate:2-oxoglutarate aminotransferase, EC 2.6.1.1
   oxaloacetate + L-glutamate <=> 2-oxoglutarate + L-aspartate(1-)  (intracellular)
   Genes: BN148_0762c

10. L-Glutamate:NADP+ oxidoreductase (transaminating), EC 1.4.1.13
   H(+) + 2-oxoglutarate + L-glutamine zwitterion + NADPH <=> NADP(+) + 2 L-glutamate  (intracellular)
   Genes: BN148_0009 or BN148_0762c

11. L-glutamate:NAD+ oxidoreductase (transaminating), EC 1.4.1.14
   H(+) + NADH(2-) + 2-oxoglutarate + L-glutamine zwitterion <=> NAD(+) + 2 L-glutamate  (intracellular)
   Genes: BN148_0009 or BN148_0762c

12. L-Glutamate:ammonia ligase (ADP-forming), EC 6.3.1.2
   H(+) + L-glutamine zwitterion + ADP + phosphate <=> NH4(+) + ATP + L-glutamate  (intracellular)
   Genes: BN148_0699c

13. (S)-1-pyrroline-5-carboxylate:NAD+ oxidoreductase, EC 1.5.1.-, 1.5.1.12
   2 H2O + (S)-1-pyrroline-5-carboxylate + NAD(+) <=> H(+) + NADH(2-) + L-glutamate  (intracellular)
   Genes: BN148_1503c

14. (S)-1-pyrroline-5-carboxylate:NADP+ oxidoreductase, EC 1.5.1.12
   2 H2O + (S)-1-pyrroline-5-carboxylate + NADP(+) <=> H(+) + NADPH + L-glutamate  (intracellular)
   Genes: BN148_1503c

15. L-glutamine:D-fructose-6-phosphate isomerase (deaminating), EC 2.6.1.16
   L-glutamine zwitterion + beta-D-fructofuranose 6-phosphate(2-) <=> 2-ammonio-2-deoxy-D-glucopyranose 6-phosphate(1-) + L-glutamate  (intracellular)
   Genes: BN148_1366c or BN148_1050c

16. L-Glutamine amidohydrolase, EC 1.4.1.13, 1.4.7.1, 3.5.1.2, 3.5.1.38, 4.3.3.6, 6.3.5.4, 6.3.5.5
   H2O + L-glutamine zwitterion <=> NH4(+) + L-glutamate  (intracellular)
   Genes: BN148_0699c

17. L-aspartate:L-glutamine amido-ligase (AMP-forming), EC 6.3.5.4
   H2O + ATP + L-glutamine zwitterion + L-aspartate(1-) <=> H(+) + diphosphate(3-) + AMP + L-asparagine zwitterion + L-glutamate  (intracellular)
   Genes: BN148_0029 or BN148_0009

18. L-glutamate:NAD+ oxidoreductase (deaminating), EC 1.4.1.2, 1.4.1.3, 1.4.1.4
   H2O + NAD(+) + L-glutamate <=> H(+) + NADH(2-) + NH4(+) + 2-oxoglutarate  (intracellular)
   Genes: BN148_0009 or BN148_0762c

19. L-Glutamate:NADP+ oxidoreductase (deaminating), EC 1.4.1.13, 1.4.1.2, 1.4.1.3, 1.4.1.4
   H2O + NADP(+) + L-glutamate <=> H(+) + NH4(+) + 2-oxoglutarate + NADPH  (intracellular)
   Genes: BN148_0009 or BN148_0762c

20. L-Alanine:2-oxoglutarate aminotransferase, EC 2.6.1.2
   pyruvate + L-glutamate <=> 2-oxoglutarate + L-alanine zwitterion  (intracellular)
   Genes: BN148_0762c

21. L-Aspartate ammonia-lyase, EC 3.5.1.38, 4.3.1.1
   NH4(+) + fumarate(2-) <=> L-aspartate(1-)  (intracellular)
   Genes: BN148_0087

22. L-Citrulline:L-aspartate ligase (AMP-forming), EC 6.3.4.5
   H(+) + diphosphate(3-) + AMP + (N(omega)-L-arginino)succinate(1-) <=> L-citrulline zwitterion + ATP + L-aspartate(1-)  (intracellular)
   Genes: BN148_0665c

23. 2-(Nomega-L-arginino)succinate arginine-lyase (fumarate-forming), EC 4.3.2.1
   L-argininium(1+) + fumarate(2-) <=> (N(omega)-L-arginino)succinate(1-)  (intracellular)
   Genes: BN148_0931c

Genes: BN148_0196c, BN148_0023, BN148_1394, BN148_1498c, BN148_0279, BN148_1494c, BN148_1098, BN148_0029, BN148_0085c, BN148_0762c, BN148_0665c, BN148_0087, BN148_0931c, BN148_0009, BN148_0699c, BN148_1503c, BN148_1366c, BN148_1050c

Subsystem: Alanine, aspartate and glutamate metabolism